Fatty Acid Degradation in an organism or community that the file does not name
Subsystem of NP_bin_15_pep (JianfengLiu1/Biohydrogen_GEMs_iMeta), a genome-scale metabolic model of an organism or community that the file does not name. It holds 3 reactions and 1 gene.
The model file names no subsystems; reactions are grouped by the subsystem or pathway that their identifiers have in BiGG, VMH, KEGG or MetaCyc, so a group may be only a fragment of its pathway.

- H+ + Trans-Hex-2-enoyl-CoA + NADH <-> Hexanoyl-CoA (n-C6:0CoA) + NAD+ in the cytosol. Acyl-CoA dehydrogenase (hexanoyl-CoA) (EC 1.3.1.44), no gene assigned.
- NAD+ + Octanoyl-CoA (n-C8:0CoA) <-> H+ + NADH + Trans-Oct-2-enoyl-CoA in the cytosol. Acyl-CoA dehydrogenase (octanoyl-CoA) (EC 1.3.99.3), no gene assigned.
- ATP + CoA + Tetradecanoate (n-C14:0) -> AMP + Diphosphate + Tetradecanoyl-CoA (n-C14:0CoA) in the cytosol. Fatty acid  CoA ligase  tetradecanoate, encoded by NP_bin_15_GM000713.